One subsystem of Nostoc-punctiforme (paromita98/RECONSTRUCTION-OF-GENOME-SCALE-METABOLIC-MODEL), a genome-scale metabolic model of Nostoc punctiforme: 6 reactions and 1 gene.

- Fumarate + Menaquinol 8 -> Succinate + Menaquinone 8 in the cytosol. fumarate reductase (EC 1.3.5.1), encoded by NC_010628_1_3432224_3430503.
- Succinate + Ubiquinone-8 -> Fumarate + Ubiquinol-8 in the cytosol. fumarate reductase complex (i.e. FRD, involved in anaerobic respiration, repressed in aerobic respiration) (EC 1.3.5.1), encoded by NC_010628_1_3432224_3430503.
- Fumarate + 2-Demethylmenaquinol 8 -> Succinate + 2-Demethylmenaquinone 8 in the cytosol. fumarate reductase (EC 1.3.5.1), encoded by NC_010628_1_3432224_3430503.
- Succinate + Ubiquinone-6 -> Fumarate + Ubiquinol-6 in the cytosol. Succinic dehydrogenase (EC 1.3.5.1), encoded by NC_010628_1_3432224_3430503.
- Fumarate [cytosol] + mql7 [extracellular space] <-> Succinate [cytosol] + Menaquinone 7 [extracellular space]. succinate dehydrogenase (menaquinol 7:0 proton) (EC 1.3.5.1), encoded by NC_010628_1_3432224_3430503.
- Fumarate [cytosol] + methymenaquinol 7 [extracellular space] -> Succinate [cytosol] + methylmenaquinone 7 [extracellular space]. succinate dehydrogenase (methylmenaquinol 7: 0proton) (EC 1.3.5.1), encoded by NC_010628_1_3432224_3430503.

Subsystem: succinate to cytochrome bo oxidase electron transfer